1787.14 (emmamglass/ProbioticsAndWomensHealth): Ubiquinone and other terpenoid-quinone biosynthesis
Organism: Mycobacterium szulgai
27 reactions and 64 genes.
The model file names no subsystems; reactions are grouped by the subsystem or pathway that their identifiers have in BiGG, VMH, KEGG or MetaCyc, so a group may be only a fragment of its pathway.
Gene identifiers with a prefix, such as sus:Acid_7436, appear to be sequence matches in KEGG and can belong to other species.

reaction | equation | compartment | EC | gene rule | PMID
rxn32357_c: R05614 | S-Adenosyl-L-methionine + 2-Octaprenyl-3-methyl-5-hydroxy-6-methoxy-1,4-benzoquinone ⇌ S-Adenosyl-homocysteine + Ubiquinone-8 + 3 H+ | cytosol | 2.1.1.64 | sus:Acid_7436 or blau:DQQ01_10870 or mtw:CQW49_20520 or ssyi:EKG83_06915 or dma:DMR_39330 or ros:CTJ15_09940 or mhad:B586_06440 or cid:P73_1401 or rmuc:FOB66_09520 or chj:NCTC10426_01279 or aak:AA2016_1519 or opr:Ocepr_0155 | -
rxn03395_c: S-Adenosyl-L-Methionine:3-(All-Trans-Octaprenyl)Benzene-1,2-Diol 2-O-Methyltransferase | 2-Octaprenyl-6-hydroxyphenol + S-Adenosyl-L-methionine ⇌ 2-Octaprenyl-6-methoxyphenol + S-Adenosyl-homocysteine + H+ | cytosol | 2.1.1.222 | sus:Acid_7436 or blau:DQQ01_10870 or mtw:CQW49_20520 or ssyi:EKG83_06915 or dma:DMR_39330 or ros:CTJ15_09940 or mhad:B586_06440 or cid:P73_1401 or rmuc:FOB66_09520 or chj:NCTC10426_01279 or aak:AA2016_1519 or opr:Ocepr_0155 | -
rxn33220_c: S-Adenosyl-L-Methionine:3-Polyprenylcatechol 1-O-Methyltransferase; | 3-Polyprenylcatechol + S-Adenosyl-L-methionine ⇌ 2-Polyprenyl-6-methoxyphenol + S-Adenosyl-homocysteine + H+ | cytosol | 2.1.1.-, 2.1.1.222 | sus:Acid_7436 or blau:DQQ01_10870 or mtw:CQW49_20520 or ssyi:EKG83_06915 or dma:DMR_39330 or ros:CTJ15_09940 or mhad:B586_06440 or cid:P73_1401 or rmuc:FOB66_09520 or chj:NCTC10426_01279 or aak:AA2016_1519 or opr:Ocepr_0155 | -
rxn15785_c: R08781 | 2-Polyprenyl-3-methyl-5-hydroxy-6-methoxy-1,4-benzoquinone + S-Adenosyl-L-methionine ⇌ Q + S-Adenosyl-homocysteine | cytosol | 2.1.1.114, 2.1.1.64 | sus:Acid_7436 or blau:DQQ01_10870 or mtw:CQW49_20520 or ssyi:EKG83_06915 or dma:DMR_39330 or ros:CTJ15_09940 or mhad:B586_06440 or cid:P73_1401 or rmuc:FOB66_09520 or chj:NCTC10426_01279 or aak:AA2016_1519 or opr:Ocepr_0155 | -
rxn15783_c: R08774 | 2-Polyprenyl-6-methoxy-1,4-benzoquinone + S-Adenosyl-L-methionine ⇌ 2-Polyprenyl-3-methyl-6-methoxy-1,4-benzoquinone + S-Adenosyl-homocysteine + H+ | cytosol | 2.1.1.201 | mba:Mbar_A0008 or gem:GM21_3234 or eak:EKH55_3829 or nii:Nit79A3_2688 or bfw:B5J99_10020 or cfl:Cfla_3576 or rjg:CCGE525_02320 or mshg:MSG_01536 or nsl:BOX37_08445 or mma:MM_2332 or cfus:CYFUS_004545 or dein:DAAJ005_08940 or ksk:KSE_45100 or mcq:BN44_10619 or noz:DMB37_36850 | -
rxn06831_c: S-Adenosyl-L-Methione:Demethylmenaquinone Methyltransferase | 2dmmq7 + S-Adenosyl-L-methionine ⇌ mql7 + S-Adenosyl-homocysteine + H+ | cytosol | 2.1.1.163 | mba:Mbar_A0008 or gem:GM21_3234 or eak:EKH55_3829 or nii:Nit79A3_2688 or bfw:B5J99_10020 or cfl:Cfla_3576 or rjg:CCGE525_02320 or mshg:MSG_01536 or nsl:BOX37_08445 or mma:MM_2332 or cfus:CYFUS_004545 or dein:DAAJ005_08940 or ksk:KSE_45100 or mcq:BN44_10619 or noz:DMB37_36850 | -
rxn16584_c: S-adenosyl-L-methione:demethylmenaquinol methyltransferase | Demethylmenaquinol + S-Adenosyl-L-methionine ⇌ Menaquinol + S-Adenosyl-homocysteine + H+ | cytosol | 2.1.1.163 | mba:Mbar_A0008 or gem:GM21_3234 or eak:EKH55_3829 or nii:Nit79A3_2688 or bfw:B5J99_10020 or cfl:Cfla_3576 or rjg:CCGE525_02320 or mshg:MSG_01536 or nsl:BOX37_08445 or mma:MM_2332 or cfus:CYFUS_004545 or dein:DAAJ005_08940 or ksk:KSE_45100 or mcq:BN44_10619 or noz:DMB37_36850 | -
rxn11156_c: Nadh:Menaquinone Oxidoreductase | NADH + H+ + mql7 ⇌ NAD + Menaquinol | cytosol | 1.6.5.2 | mkn:MKAN_23540 or dat:HRM2_16600 or gni:GNIT_1761 or pact:CA264_10595 or slau:SLA_6773 or muz:H4N58_00355 | -
rxn23797_c: R07501 | 2-Methyl-6-phytylquinol + S-Adenosyl-L-methionine → 2,3-Dimethyl-5-phytylquinol + S-Adenosyl-homocysteine + H+ | cytosol | 2.1.1.-, 2.1.1.295 | sesp:BN6_02660 or pbm:CL52_05635 | -
rxn03397_c | 2-Octaprenyl-6-methoxy-1,4-benzoquinone + S-Adenosyl-L-methionine → 2-Octaprenyl-3-methyl-6-methoxy-1,4-benzoquinone + S-Adenosyl-homocysteine + H+ | cytosol | 2.1.1.201 | mba:Mbar_A0008 or gem:GM21_3234 or eak:EKH55_3829 or nii:Nit79A3_2688 or bfw:B5J99_10020 or cfl:Cfla_3576 or rjg:CCGE525_02320 or mshg:MSG_01536 or nsl:BOX37_08445 or mma:MM_2332 or cfus:CYFUS_004545 or dein:DAAJ005_08940 or ksk:KSE_45100 or mcq:BN44_10619 or noz:DMB37_36850 | -
rxn37937_c: Tyrosine Transaminase | L-Tyrosine + 2-Oxoglutarate ⇌ L-Glutamate + p-hydroxyphenylpyruvate | cytosol | 2.6.1.1, 2.6.1.5, 2.6.1.57 | mti:MRGA423_23770 or mhad:B586_18525 or noz:DMB37_20015 or dch:SY84_02730 or mhad:B586_12790 or mkn:MKAN_04065 or mkn:MKAN_20230 or mpa:MAP_1983c | -
rxn37995_c: 4-Hydroxyphenylpyruvate-Dioxygenase-Rxn.E | p-hydroxyphenylpyruvate + O2 → Homogentisate + CO2 | cytosol | 1.13.11.27 | erwi:GN242_11375 | -
rxn00966_c: chorismate pyruvate-lyase (4-hydroxybenzoate-forming) | Chorismate → Pyruvate + 4-Hydroxybenzoate | cytosol | 4.1.3.40 | mul:MUL_2003 | -
rxn03893_c: All-Trans-Octaprenyl-Diphosphate:4-Hydroxybenzoate 3-Octaprenyltransferase | 4-Hydroxybenzoate + Farnesylfarnesylgeraniol → 3-Octaprenyl-4-hydroxybenzoate + PPi + H+ | cytosol | 2.5.1.-, 2.5.1.39 | mkn:MKAN_28450 or gpb:HDN1F_13890 | -
rxn11643_c: Polyisopentenylpyrolinate:4-hydroxybenzoate nonaprenyltransferase | Polyprenyl diphosphate + 4-Hydroxybenzoate ⇌ 4-Hydroxy-3-polyprenylbenzoate + PPi + H+ | cytosol | 2.5.1.-, 2.5.1.39 | mkn:MKAN_28450 or gpb:HDN1F_13890 | -
rxn00965_c: 4-Hydroxybenzoyl-CoA hydrolase | 4-Hydroxybenzoyl-CoA + H2O → CoA + H+ + 4-Hydroxybenzoate | cytosol | 3.1.2.23 | azz:DEW08_29210 | -
rxn19940_c: Menf | Chorismate ⇌ Isochorismate | cytosol | 5.4.4.2, 5.4.99.6 | mhad:B586_17170 | -
rxn17648_c: Sephchc Synthase | 2-Oxoglutarate + H+ + Isochorismate → CO2 + 2-Succinyl-5-enolpyruvyl-6-hydroxy-3-cyclohexene-1-carboxylate | cytosol | 2.2.1.9 | mpa:MAP_4052 | -
rxn25492_c: 5-Enolpyruvoyl-6-Hydroxy-2-Succinylcyclohex-3-Ene-1-Carboxylate Pyruvate-Lyase [(1R,6R)-6-Hydroxy-2-Succinylcyclohexa-2,4-Diene-1-Carboxylate-Forming] | 2-Succinyl-5-enolpyruvyl-6-hydroxy-3-cyclohexene-1-carboxylate → SHCHC + Pyruvate | cytosol | 4.2.99.20 | sje:AAV35_004060 | -
rxn20471_c: (1R,6R)-6-hydroxy-2-succinylcyclohexa-2,4-diene-1-carboxylate hydrolyase (2-succinylbenzoate-forming) | SHCHC → H2O + Succinylbenzoate | cytosol | 4.2.1.113 | mli:MULP_00927 or mid:MIP_06795 | -
rxn02831_c: O-Succinylbenzoate:CoA ligase (AMP-forming) | Succinylbenzoate + ATP + CoA → Succinylbenzoyl-CoA + PPi + AMP + H+ | cytosol | 6.2.1.26 | mmi:MMAR_0888 | -
rxn32673_c: Naphthoate Synthase | H+ + Succinylbenzoyl-CoA ⇌ H2O + 1,4-Dihydroxy-2-naphthoyl-CoA | cytosol | 4.1.3.36 | mfj:MFLOJ_26970 | -
rxn25494_c: 1,4-dihydroxy-2-naphthoyl-CoA hydrolase | 1,4-Dihydroxy-2-naphthoyl-CoA + H2O → 1-4-Dihydroxy-2-naphthoate + CoA + H+ | cytosol | 3.1.2.28 | dni:HX89_08115 or mit:OCO_26990 or ssia:A7J05_05940 | -
rxn04673_c: rxn04673 | Phytyl diphosphate + 1-4-Dihydroxy-2-naphthoate → Demethylphylloquinone + CO2 + PPi + 2 H+ | cytosol | 2.5.1.- | mfj:MFLOJ_27170 | -
rxn04674_c: rxn04674 | Demethylphylloquinone + S-Adenosyl-L-methionine → Vitamin K1 + S-Adenosyl-homocysteine + H+ | cytosol | 2.1.1.163 | mba:Mbar_A0008 or gem:GM21_3234 or eak:EKH55_3829 or nii:Nit79A3_2688 or bfw:B5J99_10020 or cfl:Cfla_3576 or rjg:CCGE525_02320 or mshg:MSG_01536 or nsl:BOX37_08445 or mma:MM_2332 or cfus:CYFUS_004545 or dein:DAAJ005_08940 or ksk:KSE_45100 or mcq:BN44_10619 or noz:DMB37_36850 | -
rxn23800_c: RXN-2562 | delta-Tocopherol + S-Adenosyl-L-methionine → beta-Tocopherol + S-Adenosyl-homocysteine + H+ | cytosol | 2.1.1.95 | ery:CP97_05405 or spht:K426_22279 or moc:BB934_00915 or sphb:EP837_02656 or cig:E7741_08695 | -
rxn27334_c: S-adenosyl-L-methionine:gamma-tocopherol 5-O-methyltransferase | gamma-Tocopherol + S-Adenosyl-L-methionine → Vitamin E + S-Adenosyl-homocysteine + H+ | cytosol | 2.1.1.95 | ery:CP97_05405 or spht:K426_22279 or moc:BB934_00915 or sphb:EP837_02656 or cig:E7741_08695 | -